One subsystem of Path2Models BMID000000140882, a genome-scale metabolic model of Streptococcus pyogenes serotype M1 (strain ATCC BAA-947 / MGAS5005): 16 reactions and 12 genes.
The model assigns no subsystems; reactions are grouped by the KEGG pathway of their KEGG reaction, so a group may be only a fragment of its pathway. Arrows are two-way because the pipeline did not curate directions.

1. succinyl-CoA:acetoacetate CoA-transferase, EC 2.8.3.5
   acetoacetate + succinyl-CoA(5-) ⇌ acetoacetyl-CoA(4-) + succinate(2-)  (intracellular)
   Genes: M5005_Spy_0121

2. Acetyl-CoA:acetyl-CoA C-acetyltransferase, EC 2.3.1.16, 2.3.1.9
   CoA + acetoacetyl-CoA(4-) ⇌ 2 acetyl-CoA(4-)  (intracellular)
   Genes: M5005_Spy_0119 or M5005_Spy_0432 or M5005_Spy_1344

3. acetyl-CoA:acetoacetyl-CoA C-acetyltransferase (thioester-hydrolysing, carboxymethyl-forming), EC 2.3.3.10, 4.1.3.5
   H(+) + CoA + (3S)-3-hydroxy-3-methylglutaryl-CoA(5-) ⇌ acetoacetyl-CoA(4-) + H2O + acetyl-CoA(4-)  (intracellular)
   Genes: M5005_Spy_0687

4. (S)-3-hydroxy-3-methylglutaryl-CoA acetoacetate-lyase (acetyl-CoA-forming), EC 4.1.3.4
   acetoacetate + acetyl-CoA(4-) ⇌ (3S)-3-hydroxy-3-methylglutaryl-CoA(5-)  (intracellular)

5. L-Isoleucine:oxygen oxidoreductase (deaminating), EC 1.4.3.2
   H2O + L-isoleucine zwitterion + dioxygen ⇌ NH4(+) + hydrogen peroxide + (S)-3-methyl-2-oxovalerate  (intracellular)
   Genes: M5005_Spy_0713

6. L-Isoleucine:2-oxoglutarate aminotransferase, EC 2.6.1.42, 2.6.1.67
   2-oxoglutarate + L-isoleucine zwitterion ⇌ (S)-3-methyl-2-oxovalerate + L-glutamate  (intracellular)
   Genes: M5005_Spy_0713 or MetaCyc_GHFC_769_MONOMER

7. R07603, EC 1.2.4.4
   2 H(+) + (S)-3-methyl-2-oxovalerate + Thiamine diphosphate ⇌ CO(2) + 2-Methyl-1-hydroxybutyl-TPP  (intracellular)
   Genes: M5005_Spy_0755

8. R07604, EC 1.2.4.4
   H(+) + [Dihydrolipoyllysine-residue (2-methylpropanoyl)transferase] S-(2-methylbutanoyl)dihydrolipoyllysine + Thiamine diphosphate ⇌ 2-Methyl-1-hydroxybutyl-TPP + Enzyme N6-(lipoyl)lysine  (intracellular)
   Genes: M5005_Spy_0755

9. enzyme N6-(dihydrolipoyl)lysine:NAD+ oxidoreductase, EC 1.8.1.4
   H(+) + NADH(2-) + Enzyme N6-(lipoyl)lysine ⇌ dihydrolipoylprotein + NAD(+)  (intracellular)
   Genes: M5005_Spy_0755 or M5005_Spy_0751 or M5005_Spy_0752 or M5005_Spy_0753

10. (S)-2-methylbutanoyl-CoA:enzyme N6-(dihydrolipoyl)lysine S-(2-methylbutanoyl)transferase, EC 2.3.1.168
   dihydrolipoylprotein + 2-methylbutanoyl-CoA ⇌ CoA + [Dihydrolipoyllysine-residue (2-methylpropanoyl)transferase] S-(2-methylbutanoyl)dihydrolipoyllysine  (intracellular)
   Genes: M5005_Spy_0755

11. L-leucine:NAD+ oxidoreductase (deaminating), EC 1.4.1.9
   H(+) + NADH(2-) + NH4(+) + 4-methyl-2-oxopentanoate ⇌ L-leucine zwitterion + H2O + NAD(+)  (intracellular)
   Genes: M5005_Spy_0713

12. L-Leucine:2-oxoglutarate aminotransferase, EC 2.6.1.42, 2.6.1.6, 2.6.1.67
   4-methyl-2-oxopentanoate + L-glutamate ⇌ L-leucine zwitterion + 2-oxoglutarate  (intracellular)
   Genes: M5005_Spy_0713 or MetaCyc_GHFC_769_MONOMER

13. L-Valine:2-oxoglutarate aminotransferase, EC 2.6.1.42, 2.6.1.6
   3-methyl-2-oxobutanoate + L-glutamate ⇌ L-valine zwitterion + 2-oxoglutarate  (intracellular)
   Genes: M5005_Spy_0713 or M5005_Spy_1513 or MetaCyc_GHFC_769_MONOMER

14. L-3-amino-isobutanoate:2-oxoglutarate aminotransferase, EC 2.6.1.22
   2-oxoglutarate + (S)-3-aminoisobutyric acid zwitterion ⇌ L-glutamate + (S)-methylmalonate semialdehyde  (intracellular)

15. 3-Hydroxy-2-methylpropanoate:NAD+ oxidoreductase, EC 1.1.1.31, 1.1.1.35
   3-hydroxy-2-isobutyrate + NAD(+) ⇌ H(+) + NADH(2-) + (S)-methylmalonate semialdehyde  (intracellular)

16. L-Valine:NAD+ oxidoreductase(deaminating), EC 1.4.1.23, 1.4.1.9
   H(+) + NADH(2-) + NH4(+) + 3-methyl-2-oxobutanoate ⇌ L-valine zwitterion + H2O + NAD(+)  (intracellular)
   Genes: M5005_Spy_0713 or M5005_Spy_1513

Genes: M5005_Spy_0755, M5005_Spy_0751, M5005_Spy_0752, M5005_Spy_0753, M5005_Spy_0119, M5005_Spy_0432, M5005_Spy_1344, M5005_Spy_0687, M5005_Spy_0121, M5005_Spy_0713, M5005_Spy_1513, MetaCyc_GHFC_769_MONOMER

Subsystem: Valine, leucine and isoleucine degradation